De Novo Triacylglycerol Biosynthesis TG(18:2(9Z,12Z)/24:0/22:4(7Z,10Z,13Z,16Z)) (SMP0156683)

Organism: Bos taurus
Category: Metabolite Pathway / Metabolic
Propagated by homology from SMP0024194

Reactions among these elements:
1. Dihydroxyacetone phosphate + NADH => Glycerol 3-phosphate + NAD; catalyst: Glycerol-3-phosphate dehydrogenase [NAD(+)], cytoplasmic (GPD1)
2. Linoleoyl-CoA + Glycerol 3-phosphate => Coenzyme A + LysoPA(18:2(9Z,12Z)/0:0); catalyst: Glycerol-3-phosphate acyltransferase (GNPAT), glycerol-3-phosphate acyltransferase
3. LysoPA(18:2(9Z,12Z)/0:0) + Tetracosanoyl-CoA   => Coenzyme A + PA(18:2(9Z,12Z)/24:0); catalyst: 1-Acyl-sn-glycerol-3-phosphate acyltransferase (AGPAT1)
4. PA(18:2(9Z,12Z)/24:0) + Water => DG(18:2(9Z,12Z)/24:0/0:0) + Phosphate; catalyst: Phosphatidate phosphatase
5. DG(18:2(9Z,12Z)/24:0/0:0) + Adrenoyl-CoA => TG(18:2(9Z,12Z)/24:0/22:4(7Z,10Z,13Z,16Z)) + Coenzyme A; catalyst: Diacylglycerol O-acyltransferase

Proteins:
Glycerol-3-phosphate dehydrogenase [NAD(+)], cytoplasmic (GPD1, Q5EA88)

Metabolites:
Adrenoyl-CoA; Coenzyme A; DG(18:2(9Z,12Z)/24:0/0:0); Dihydroxyacetone phosphate; Glycerol 3-phosphate; Hydrogen Ion; Linoleoyl-CoA; LysoPA(18:2(9Z,12Z)/0:0); NAD; NADH; PA(18:2(9Z,12Z)/24:0); Phosphate; Tetracosanoyl-CoA  ; TG(18:2(9Z,12Z)/24:0/22:4(7Z,10Z,13Z,16Z)); Water

Description:
A triglyceride (TG, triacylglycerol, TAG, or triacylglyceride) is an ester derived from glycerol and three fatty acids. Triglycerides are the main constituents of body fat in humans and other animals, as well as vegetable fat. They are also present in the blood to enable the bidirectional transference of adipose fat and blood glucose from the liver, and are a major component of human skin oils. (Wikipedia) De novo biosynthesis of triglycerides is also known as the phosphatidic acid pathway, and it is mainly associated with the liver and adipose tissue. All membrane-localized enzymes are coloured dark green in the image. First, dihydroxyacetone phosphate (or glycerone phosphate) from glycolysis is used by the cytosolic enzyme glycerol-3-phosphate dehydrogenase [NAD(+)] to synthesize sn-glycerol 3-phosphate. Second, the mitochondrial outer membrane enzyme glycerol-3-phosphate acyltransferase esterifies an acyl-group to the sn-1 position of sn-glycerol 3-phosphate to form 1-acyl-sn-glycerol 3-phosphate (lysophosphatidic acid or LPA). The next three steps are localized to the endoplasmic reticulum membrane. The enzyme 1-acyl-sn-glycerol-3-phosphate acyltransferase converts LPA into phosphatidic acid (1,2-diacyl-sn-glycerol 3-phosphate) by esterifying an acyl-group to the sn-2 position of the glycerol backbone. Next, magnesium-dependent phosphatidate phosphatase catalyzes the conversion of phosphatidic acid into diacylglycerol. Last, the enzyme diacylglycerol O-acyltransferase synthesizes triacylglycerol from diacylglycerol and a fatty acyl-CoA.

References:
PMID 16305752, PMID 16276094, PMID 11860120, PMID 19393038, PMID 11827942, PMID 12077321